One subsystem of KBase model GCF_000166295.1, a genome-scale metabolic model of Marinobacter adhaerens HP15: 7 reactions and 34 genes.
The model file names no subsystems; reactions are grouped by the subsystem or pathway that their identifiers have in BiGG, VMH, KEGG or MetaCyc, so a group may be only a fragment of its pathway.

reaction | equation | compartment | EC | gene rule | PMID
(S)-3-Hydroxybutanoyl-CoA:NAD+ oxidoreductase | NAD + (S)-3-Hydroxybutyryl-CoA ⇌ NADH + H+ + Acetoacetyl-CoA | cytosol | 1.1.1.211, 1.1.1.35 | HP15_RS19455 and HP15_RS07595 and HP15_RS05020 and HP15_RS06160 and HP15_RS00245 and HP15_RS04540 | -
Acetyl-CoA:acetyl-CoA C-acetyltransferase | 2 Acetyl-CoA ⇌ CoA + Acetoacetyl-CoA | cytosol | 2.3.1.9 | HP15_RS05030 or (HP15_RS00025 and HP15_RS00250 and HP15_RS19460 and HP15_RS00185 and HP15_RS06165 and HP15_RS07600 and HP15_RS14850 and HP15_RS11675) or (HP15_RS00025 and HP15_RS12095 and HP15_RS00250 and HP15_RS19460 and HP15_RS06165 and HP15_RS07600 and HP15_RS14850 and HP15_RS13390 and HP15_RS11675) | -
acyl-CoA dehydrogenase (octanoyl-CoA) | NADH + H+ + (2E)-Octenoyl-CoA → NAD + Octanoyl-CoA | cytosol | - | HP15_RS20430 and HP15_RS00290 and HP15_RS03090 and HP15_RS16725 and HP15_RS05025 and HP15_RS17710 and HP15_RS15945 | -
acyl-CoA dehydrogenase (tetradecanoyl-CoA) | NADH + H+ + (2E)-Tetradecenoyl-CoA → NAD + Myristoyl-CoA | cytosol | - | HP15_RS20430 and HP15_RS00290 and HP15_RS03090 and HP15_RS16725 and HP15_RS05025 and HP15_RS17710 and HP15_RS15945 | -
(S)-3-Hydroxybutanoyl-CoA 3-epimerase | (S)-3-Hydroxybutyryl-CoA ⇌ (R)-3-Hydroxybutanoyl-CoA | cytosol | 5.1.2.3 | HP15_RS07595 and HP15_RS19455 and HP15_RS06160 | -
(S)-3-Hydroxybutanoyl-CoA hydro-lyase | (S)-3-Hydroxybutyryl-CoA ⇌ H2O + Crotonyl-CoA | cytosol | 4.2.1.-, 4.2.1.17, 4.2.1.55 | HP15_RS13375 and HP15_RS19455 and HP15_RS12800 and HP15_RS20140 and HP15_RS08665 and HP15_RS05700 and HP15_RS07595 and HP15_RS20200 and HP15_RS00285 and HP15_RS08655 | -
Butanoyl-CoA:oxygen 2-oxidoreductase | Crotonyl-CoA + FADH2 → FAD + H+ + Butyryl-CoA | cytosol | 1.3.3.6, 1.3.8.1, 1.3.99.- | HP15_RS05010 and HP15_RS00010 | -

Genes: HP15_RS19455, HP15_RS07595, HP15_RS05020, HP15_RS06160, HP15_RS00245, HP15_RS04540, HP15_RS05030, HP15_RS00025, HP15_RS00250, HP15_RS19460, HP15_RS00185, HP15_RS06165, HP15_RS07600, HP15_RS14850, HP15_RS11675, HP15_RS12095, HP15_RS13390, HP15_RS20430, HP15_RS00290, HP15_RS03090, HP15_RS16725, HP15_RS05025, HP15_RS17710, HP15_RS15945, HP15_RS05010, HP15_RS00010, HP15_RS13375, HP15_RS12800, HP15_RS20140, HP15_RS08665, HP15_RS05700, HP15_RS20200, HP15_RS00285, HP15_RS08655

Subsystem: Fatty Acid Degradation